# Cardiolipin Biosynthesis CL(i-13:0/i-21:0/18:2(9Z,11Z)/i-22:0) (SMP0059853, PW060797)

Organism: Homo sapiens
Category: Disease

## Description
Cardiolipin (CL) is an important component of the inner mitochondrial membrane where it constitutes about 20% of the total lipid composition. It is essential for the optimal function of numerous enzymes that are involved in mitochondrial energy metabolism. (Wikipedia) Cardiolipin biosynthesis occurs mainly in the mitochondria, but there also exists an alternative synthesis route for CDP-diacylglycerol that takes place in the endoplasmic reticulum. This second route may supplement this pathway. All membrane-localized enzymes are coloured dark green in the image. First, dihydroxyacetone phosphate (or glycerone phosphate) from glycolysis is used by the cytosolic enzyme glycerol-3-phosphate dehydrogenase [NAD(+)] to synthesize sn-glycerol 3-phosphate. Second, the mitochondrial outer membrane enzyme glycerol-3-phosphate acyltransferase esterifies an acyl-group to the sn-1 position of sn-glycerol 3-phosphate to form 1-acyl-sn-glycerol 3-phosphate (lysophosphatidic acid or LPA). Third, the enzyme 1-acyl-sn-glycerol-3-phosphate acyltransferase converts LPA into phosphatidic acid (PA or 1,2-diacyl-sn-glycerol 3-phosphate) by esterifying an acyl-group to the sn-2 position of the glycerol backbone. PA is then transferred to the inner mitochondrial membrane to continue cardiolipin synthesis. Fourth, magnesium-dependent phosphatidate cytidylyltransferase catalyzes the conversion of PA into CDP-diacylglycerol. Fifth, CDP-diacylglycerol--glycerol-3-phosphate 3-phosphatidyltransferase synthesizes phosphatidylglycerophosphate (PGP). Sixth, phosphatidylglycerophosphatase and protein-tyrosine phosphatase dephosphorylates PGP to form phosphatidylglycerol (PG). Last, cardiolipin synthase catalyzes the synthesis of cardiolipin by transferring a phosphatidyl group from a second CDP-diacylglycerol to PG. It requires a divalent metal cation cofactor. Newly synthesized cardiolipins undergo remodeling, a process carried out by the enzyme tafazzin. A mutated tafazzin gene disrupts this post-synthetic remodeling and causes Barth syndrome (BTHS), an X-linked human disease (PMID: 16973164). BTHS patients seem to lack acyl specificity and consequently, many potential cardiolipin species can exist (PMID: 16226238).

## Proteins
Phosphatidate cytidylyltransferase 2 (CDS2, O95674); Cardiolipin synthase (CRLS1, Q9UJA2); CDP-diacylglycerol--glycerol-3-phosphate 3-phosphatidyltransferase, mitochondrial (PGS1, Q32NB8); Glycerol-3-phosphate acyltransferase 1, mitochondrial (GPAM, Q9HCL2); Glycerol-3-phosphate dehydrogenase [NAD(+)], cytoplasmic (GPD1, P21695); Phosphatidylglycerophosphatase and protein-tyrosine phosphatase 1 (PTPMT1, Q8WUK0); 1-acyl-sn-glycerol-3-phosphate acyltransferase epsilon (AGPAT5, Q9NUQ2)

## Metabolites
CDP-DG(18:2(9Z,11Z)/i-22:0); CDP-DG(i-13:0/i-21:0); CL(i-13:0/i-21:0/18:2(9Z,11Z)/i-22:0); Coenzyme A; Cytidine monophosphate; Cytidine triphosphate; Dihydroxyacetone phosphate; Glycerol 3-phosphate; Hydrogen Ion; Isoheneicosanoyl-CoA; Isotridecanoyl-CoA; LPA(i-13:0/0:0); NAD; NADH; PA(i-13:0/i-21:0); PG(i-13:0/i-21:0); PGP(i-13:0/i-21:0); Phosphate; Pyrophosphate; Water

## Reactions
1. NADH + Dihydroxyacetone phosphate + Hydrogen Ion => NAD + Glycerol 3-phosphate; catalysed by Glycerol-3-phosphate dehydrogenase [NAD(+)], cytoplasmic (GPD1)
2. Isotridecanoyl-CoA + Glycerol 3-phosphate => Coenzyme A + LPA(i-13:0/0:0); catalysed by Glycerol-3-phosphate acyltransferase 1, mitochondrial (GPAM)
3. LPA(i-13:0/0:0) + Isoheneicosanoyl-CoA => Coenzyme A + PA(i-13:0/i-21:0); catalysed by 1-acyl-sn-glycerol-3-phosphate acyltransferase epsilon (AGPAT5)
4. Cytidine triphosphate + PA(i-13:0/i-21:0) => CDP-DG(i-13:0/i-21:0) + Pyrophosphate; catalysed by Phosphatidate cytidylyltransferase 2 (CDS2); EC 2.7.7.41
5. CDP-DG(i-13:0/i-21:0) + Glycerol 3-phosphate => Cytidine monophosphate + PGP(i-13:0/i-21:0); catalysed by CDP-diacylglycerol--glycerol-3-phosphate 3-phosphatidyltransferase, mitochondrial (PGS1); EC 2.7.8.5
6. PGP(i-13:0/i-21:0) + Water => PG(i-13:0/i-21:0) + Phosphate; catalysed by Phosphatidylglycerophosphatase and protein-tyrosine phosphatase 1 (PTPMT1)
7. CDP-DG(18:2(9Z,11Z)/i-22:0) + PG(i-13:0/i-21:0) => Cytidine monophosphate + CL(i-13:0/i-21:0/18:2(9Z,11Z)/i-22:0); catalysed by Cardiolipin synthase (CRLS1)

## Linked pathways
Glycolysis via Dihydroxyacetone phosphate

## References
PMID 16678169, PMID 21173190, PMID 22409430, PMID 18238778, PMID 16460752, PMID 24549054, PMID 7772607, PMID 14702039, PMID 17974005